fwgem Ectocarpus sp6 SP: L-isoleucine degradation I
Organism: Ectocarpus
4 reactions and 11 genes.

1. (2S,3S)-3-hydroxy-2-methylbutanoyl-CoA:NAD+ oxidoreductase (1.1.1.178-RXN)
   NAD+ + (2S,3S)-3-hydroxy-2-methylbutanoyl-CoA ⇌ 2-methylacetoacetyl-CoA + H+ + NADH  (cytosol)
   Genes: Ecto_sp6_S_contig63_15159_1

2. Propanoyl-CoA:acetyl-CoA C-acyltransferase (METHYLACETOACETYLCOATHIOL-RXN)
   2-methylacetoacetyl-CoA + CoA ⇌ propanoyl-CoA + acetyl-CoA  (cytosol)
   Genes: (Ecto_sp6_S_contig13_2729_1) or (Ecto_sp6_S_contig43_12239_1) or (Ecto_sp6_S_contig8_17181_1) or (Ecto_sp6_S_contig101_808_1)

3. 2-methyl branched chain acyl-CoA dehydrogenase (2-METHYLACYL-COA-DEHYDROGENASE-RXN)
   H+ + (2S)-2-methylbutanoyl-CoA + an oxidized electron-transfer flavoprotein ⇌ (E)-2-methylcrotonoyl-CoA + a reduced electron-transfer flavoprotein  (cytosol)
   Genes: (Ecto_sp6_S_contig21_6574_1) or (Ecto_sp6_S_contig45_12446_1)

4. L-Isoleucine:2-oxoglutarate aminotransferase (BRANCHED-CHAINAMINOTRANSFERILEU-RXN)
   L-isoleucine + 2-oxoglutarate ⇌ L-glutamate + (3S)-3-methyl-2-oxopentanoate  (cytosol)
   Genes: (Ecto_sp6_S_contig20_6207_1) or (Ecto_sp6_S_contig20_6203_1) or (Ecto_sp6_S_contig20_6206_1) or (Ecto_sp6_S_contig2_6024_1) or (Ecto_sp6_S_contig20_6206_1 and Ecto_sp6_S_contig20_6203_1)

Genes: Ecto_sp6_S_contig63_15159_1, Ecto_sp6_S_contig21_6574_1, Ecto_sp6_S_contig45_12446_1, Ecto_sp6_S_contig20_6207_1, Ecto_sp6_S_contig20_6203_1, Ecto_sp6_S_contig20_6206_1, Ecto_sp6_S_contig2_6024_1, Ecto_sp6_S_contig13_2729_1, Ecto_sp6_S_contig43_12239_1, Ecto_sp6_S_contig8_17181_1, Ecto_sp6_S_contig101_808_1